Non-homologous end-joining - Chitinophaga sp. XS-30
KEGG pathway chit03450
Organism: Chitinophaga sp. XS-30 (Prokaryotes > Bacteria > Bacteroidota > Chitinophaga)
The steps and any description are KEGG's general ones. This genome's genes are matched to them by orthology.
Class: Genetic Information Processing > Replication and repair

## Genes
- FW415_03480: Ku protein [K10979]
- ligD (FW415_03475): DNA ligase D [K01971; EC 6.5.1.1]
